Pyrimidine metabolism in Helicobacter pylori OK113
Subsystem of Path2Models BMID000000142197, a genome-scale metabolic model of Helicobacter pylori OK113. It holds 38 reactions and 34 genes.
The model assigns no subsystems; reactions are grouped by the KEGG pathway of their KEGG reaction, so a group may be only a fragment of its pathway. Arrows are two-way because the pipeline did not curate directions.

- UDP + ADP ⇌ ATP + UMP(2-) in the intracellular. ATP:UMP phosphotransferase (EC 2.7.4.14, 2.7.4.22, 2.7.4.25, 2.7.4.4), encoded by HPOK113_0791. KEGG R00158.
- H2O + UMP(2-) ⇌ uridine + phosphate in the intracellular. Uridine 5'-monophosphate phosphohydrolase (EC 3.1.3.1, 3.1.3.2, 3.1.3.25, 3.1.3.31, 3.1.3.5, 3.1.4.16), encoded by HPOK113_0937. KEGG R00963.
- H(+) + orotidine 5'-phosphate(3-) ⇌ CO(2) + UMP(2-) in the intracellular. orotidine-5'-phosphate carboxy-lyase (UMP-forming) (EC 4.1.1.23), encoded by HPOK113_0005. KEGG R00965.
- orotate + succinate(2-) ⇌ (S)-dihydroorotate + fumarate(2-) in the intracellular. (S)-dihydroorotate:fumarate oxidoreductase (EC 1.3.98.1), encoded by HPOK113_0443. KEGG R01867.
- H2O + (S)-dihydroorotate ⇌ H(+) + N-carbamoyl-L-aspartate(2-) in the intracellular. (S)-dihydroorotate amidohydrolase (EC 3.5.2.3), encoded by HPOK113_0275 or HPOK113_0597. KEGG R01993.
- H(+) + N-carbamoyl-L-aspartate(2-) + phosphate ⇌ carbamoyl phosphate(2-) + L-aspartate(1-) in the intracellular. carbamoyl-phosphate:L-aspartate carbamoyltransferase (EC 2.1.3.2), encoded by HPOK113_0371. KEGG R01397.
- H2O + 2 ATP + L-glutamine zwitterion + bicarbonate ⇌ 2 H(+) + carbamoyl phosphate(2-) + 2 ADP + L-glutamate + phosphate in the intracellular. hydrogen-carbonate:L-glutamine amido-ligase (ADP-forming, carbamate-phosphorylating) (EC 6.3.5.5), encoded by HPOK113_0926 or HPOK113_1193. KEGG R00575.
- 2 H(+) + CTP(3-) + ADP + L-glutamate + phosphate ⇌ UTP (3-) + H2O + ATP + L-glutamine zwitterion in the intracellular. UTP:L-glutamine amido-ligase (ADP-forming) (EC 6.3.4.2), encoded by HPOK113_0353. KEGG R00573.
- diphosphate(3-) + A 3'-phosphopolynucleotide ⇌ UTP (3-) + A 3'-phosphopolynucleotide in the intracellular. UTP:RNA uridylyltransferase (EC 2.7.7.48, 2.7.7.52, 2.7.7.6), encoded by HPOK113_0790 or HPOK113_1154 or HPOK113_1245. KEGG R00443.
- UDP + A 3'-phosphopolynucleotide ⇌ A 3'-phosphopolynucleotide + phosphate in the intracellular. polyribonucleotide:phosphate uridylyltransferase (EC 2.7.7.8), encoded by HPOK113_1170. KEGG R00438.
- A 3'-phosphopolynucleotide + CTP(3-) ⇌ diphosphate(3-) + A 3'-phosphopolynucleotide in the intracellular. CTP:RNA cytidylyltransferase (DNA-directed) (EC 2.7.7.48, 2.7.7.6), encoded by HPOK113_0790 or HPOK113_1154 or HPOK113_1245. KEGG R00442.
- CDP + A 3'-phosphopolynucleotide ⇌ A 3'-phosphopolynucleotide + phosphate in the intracellular. polyribonucleotide:phosphate cytidylyltransferase (EC 2.7.7.8), encoded by HPOK113_1170. KEGG R00440.
- orotate + 5-phosphoribosyl diphosphate ⇌ diphosphate(3-) + orotidine 5'-phosphate(3-) in the intracellular. Orotidine-5'-phosphate:diphosphate phospho-alpha-D-ribosyl-transferase (EC 2.4.2.10), encoded by HPOK113_1212. KEGG R01870.
- diphosphate(3-) + DNA ⇌ dCTP(3-) + DNA in the intracellular. Deoxycytidine triphosphate:DNA deoxynucleotidyltransferase (DNA-directed) (EC 2.7.7.7), encoded by HPOK113_0433 or HPOK113_0484 or HPOK113_0725 or HPOK113_1187 or HPOK113_1202 or HPOK113_1373 or HPOK113_1383 or HPOK113_1466. KEGG R00377.
- H(+) + ATP + dCDP ⇌ dCTP(3-) + ADP in the intracellular. ATP:dCDP phosphotransferase (EC 2.7.4.6), encoded by HPOK113_0206. KEGG R02326.
- H(+) + H2O + dCTP(3-) ⇌ NH4(+) + dUTP(3-) in the intracellular. dCTP aminohydrolase (EC 3.5.4.13, 3.5.4.14), encoded by HPOK113_1043. KEGG R02325.
- H2O + dUTP(3-) ⇌ H(+) + diphosphate(3-) + dUMP in the intracellular. dUTP nucleotidohydrolase (EC 3.6.1.19, 3.6.1.23), encoded by HPOK113_0874. KEGG R02100.
- H(+) + (6R)-5,10-methylenetetrahydrofolate + dUMP + NADPH ⇌ dTMP + NADP(+) + (6S)-5,6,7,8-tetrahydrofolate in the intracellular. 5,10-methylenetetrahydrofolate,NADPH:dUMP C-methyltransferase (EC 2.1.1.148), encoded by HPOK113_1447. KEGG R06613.
- dTDP + ADP ⇌ dTMP + ATP in the intracellular. ATP:dTMP phosphotransferase (EC 2.7.4.12, 2.7.4.9), encoded by HPOK113_1387. KEGG R02094.
- H2O + dTMP ⇌ thymidine + phosphate in the intracellular. Thymidylate 5'-phosphohydrolase (EC 3.1.3.35, 3.1.3.5), encoded by HPOK113_0937. KEGG R01569.
- H(+) + thioredoxin disulfide + NADPH ⇌ thioredoxin + NADP(+) in the intracellular. NADPH:oxidized-thioredoxin oxidoreductase (EC 1.6.4.5, 1.8.1.9), encoded by HPOK113_0839 or HPOK113_1124. KEGG R02016.
- thioredoxin + UDP ⇌ thioredoxin disulfide + H2O + dUDP in the intracellular. 2'-Deoxyuridine 5'-diphosphate:oxidized-thioredoxin 2'-oxidoreductase (EC 1.17.4.1), encoded by HPOK113_0690 or HPOK113_1051. KEGG R02018.
- H(+) + ATP + dUDP ⇌ dUTP(3-) + ADP in the intracellular. ATP:dUDP phosphotransferase (EC 2.7.4.6), encoded by HPOK113_0206. KEGG R02331.
- dUDP + ADP ⇌ dUMP + ATP in the intracellular. ATP:dUMP phosphotransferase (EC 2.7.4.14, 2.7.4.22, 2.7.4.25, 2.7.4.4, 2.7.4.9, 2.7.4.-), encoded by HPOK113_1387. KEGG R02098.
- thioredoxin + CDP ⇌ thioredoxin disulfide + H2O + dCDP in the intracellular. 2'-Deoxycytidine diphosphate:oxidized-thioredoxin 2'-oxidoreductase (EC 1.17.4.1), encoded by HPOK113_0690 or HPOK113_1051. KEGG R02024.
- diphosphate(3-) + DNA ⇌ dTTP(3-) + DNA in the intracellular. deoxythymidine triphosphate:DNA deoxynucleotidyltransferase (DNA-directed) (EC 2.7.7.7), encoded by HPOK113_0433 or HPOK113_0484 or HPOK113_0725 or HPOK113_1187 or HPOK113_1202 or HPOK113_1373 or HPOK113_1383 or HPOK113_1466. KEGG R00378.
- H(+) + dTDP + ATP ⇌ dTTP(3-) + ADP in the intracellular. ATP:dTDP phosphotransferase (EC 2.7.4.6), encoded by HPOK113_0206. KEGG R02093.
- H(+) + H2O + CTP(3-) ⇌ UTP (3-) + NH4(+) in the intracellular. CTP aminohydrolase (EC 3.5.4.13), encoded by HPOK113_1043. KEGG R00568.
- 2 H(+) + CTP(3-) + ADP + phosphate ⇌ UTP (3-) + NH4(+) + ATP in the intracellular. UTP:ammonia ligase (ADP-forming) (EC 6.3.4.2), encoded by HPOK113_0353. KEGG R00571.
- H(+) + UDP + ATP ⇌ UTP (3-) + ADP in the intracellular. ATP:UDP phosphotransferase (EC 2.7.4.6), encoded by HPOK113_0206. KEGG R00156.
- orotate + a quinol ⇌ a quinone + (S)-dihydroorotate in the intracellular. (S)-dihydroorotate:quinone oxidoreductase (EC 1.3.5.2), encoded by HPOK113_0443. KEGG R01868.
- H(+) + NADH(2-) + orotate ⇌ (S)-dihydroorotate + NAD(+) in the intracellular. (S)-dihydroorotate:NAD+ oxidoreductase (EC 1.3.1.14, 1.3.3.2, 1.3.99.11), encoded by HPOK113_0443. KEGG R01869.
- H(+) + CDP + ATP ⇌ CTP(3-) + ADP in the intracellular. ATP:CDP phosphotransferase (EC 2.7.4.3, 2.7.4.6), encoded by HPOK113_0206. KEGG R00570.
- H2O + CMP ⇌ cytidine + phosphate in the intracellular. Cytidine-5'-monophosphate phosphohydrolase (EC 3.1.3.1, 3.1.3.2, 3.1.3.5), encoded by HPOK113_0937. KEGG R00511.
- H2O + dCMP(2-) ⇌ 2'-deoxycytidine + phosphate in the intracellular. 2'-Deoxycytidine 5'-monophosphate phosphohydrolase (EC 3.1.3.-, 3.1.3.5), encoded by HPOK113_0937. KEGG R01664.
- 2'-deoxyuridine + phosphate ⇌ uracil + 2-deoxy-alpha-D-ribose 1-phosphate(2-) in the intracellular. deoxyuridine:orthophosphate 2-deoxy-D-ribosyltransferase (EC 2.4.2.1, 2.4.2.2, 2.4.2.23, 2.4.2.4), encoded by HPOK113_1137. KEGG R02484.
- H2O + 2',3'-cyclic UMP ⇌ H(+) + 3'-UMP in the intracellular. 2',3'-Cyclic UMP 3'-nucleotidohydrolase (EC 3.1.4.16), encoded by HPOK113_0116. KEGG R03538.
- H2O + 2',3'-cyclic CMP ⇌ H(+) + 3'-CMP in the intracellular. 2',3'-Cyclic CMP 3'-nucleotidohydrolase (EC 3.1.4.16), encoded by HPOK113_0116. KEGG R03929.

Genes: HPOK113_0690, HPOK113_1051, HPOK113_0791, HPOK113_1447, HPOK113_0926, HPOK113_1193, HPOK113_0371, HPOK113_0275, HPOK113_0597, HPOK113_0443, HPOK113_1212, HPOK113_1170, HPOK113_0790, HPOK113_1154, HPOK113_1245, HPOK113_0206, HPOK113_1043, HPOK113_0353, HPOK113_0937, HPOK113_0839, HPOK113_1124, HPOK113_0433, HPOK113_0484, HPOK113_0725, HPOK113_1187, HPOK113_1202, HPOK113_1373, HPOK113_1383, HPOK113_1466, HPOK113_0874, HPOK113_1387, HPOK113_1137, HPOK113_0005, HPOK113_0116